Path2Models BMID000000142801: Butirosin and neomycin biosynthesis
Organism: Klebsiella pneumoniae KCTC 2242
3 reactions and 3 genes.
The model assigns no subsystems; reactions are grouped by the KEGG pathway of their KEGG reaction, so a group may be only a fragment of its pathway. Arrows are two-way because the pipeline did not curate directions.

reaction | equation | compartment | EC | gene rule | PMID
MNXR2720_i: ATP:D-glucose 6-phosphotransferase | H(+) + beta-D-glucose 6-phosphate(2-) + ADP <-> ATP + D-glucopyranose | intracellular | 2.7.1.1, 2.7.1.2 | KPN2242_16780 | -
MNXR55424_i: FMNH2:NADP+ oxidoreductase | 2 H(+) + flavin mononucleotide + NADPH <-> FMNH2 + NADP(+) | intracellular | 1.5.1.-, 1.5.1.29, 1.5.1.38, 1.5.1.39 | KPN2242_07915 or KPN2242_24690 | -
MNXR55427_i: FMNH2:NAD+ oxidoreductase | 2 H(+) + NADH(2-) + flavin mononucleotide <-> FMNH2 + NAD(+) | intracellular | 1.5.1.-, 1.5.1.29, 1.5.1.39, 1.5.1.41, 1.5.1.42 | KPN2242_24690 or KPN2242_07915 | -

Genes: KPN2242_16780, KPN2242_07915, KPN2242_24690